Cardiolipin Biosynthesis CL(18:0/22:5(4Z,7Z,10Z,13Z,16Z)/20:4(5Z,8Z,11Z,14Z)/18:1(9Z)) (SMP0290869)

Organism: Mus musculus
Category: Metabolite Pathway / Metabolic

Description
Cardiolipin (CL) is an important component of the inner mitochondrial membrane where it constitutes about 20% of the total lipid composition. It is essential for the optimal function of numerous enzymes that are involved in mitochondrial energy metabolism (Wikipedia). Cardiolipin biosynthesis occurs mainly in the mitochondria, but there also exists an alternative synthesis route for CDP-diacylglycerol that takes place in the endoplasmic reticulum. This second route may supplement this pathway. All membrane-localized enzymes are coloured dark green in the image. First, dihydroxyacetone phosphate (or glycerone phosphate) from glycolysis is used by the cytosolic enzyme glycerol-3-phosphate dehydrogenase [NAD(+)] to synthesize sn-glycerol 3-phosphate. Second, the mitochondrial outer membrane enzyme glycerol-3-phosphate acyltransferase esterifies an acyl-group to the sn-1 position of sn-glycerol 3-phosphate to form 1-acyl-sn-glycerol 3-phosphate (lysophosphatidic acid or LPA). Third, the enzyme 1-acyl-sn-glycerol-3-phosphate acyltransferase converts LPA into phosphatidic acid (PA or 1,2-diacyl-sn-glycerol 3-phosphate) by esterifying an acyl-group to the sn-2 position of the glycerol backbone. PA is then transferred to the inner mitochondrial membrane to continue cardiolipin synthesis. Fourth, magnesium-dependent phosphatidate cytidylyltransferase catalyzes the conversion of PA into CDP-diacylglycerol. Fifth, CDP-diacylglycerol--glycerol-3-phosphate 3-phosphatidyltransferase synthesizes phosphatidylglycerophosphate (PGP). Sixth, phosphatidylglycerophosphatase and protein-tyrosine phosphatase dephosphorylates PGP to form phosphatidylglycerol (PG). Last, cardiolipin synthase catalyzes the synthesis of cardiolipin by transferring a phosphatidyl group from a second CDP-diacylglycerol to PG. It requires a divalent metal cation cofactor.

Proteins
Glycerol-3-phosphate dehydrogenase [NAD(+)], cytoplasmic (Gpd1, P13707); Glycerol-3-phosphate dehydrogenase [NAD(+)], cytoplasmic (Gpd1, Q5DTS5); 1-Acyl-sn-glycerol-3-phosphate acyltransferase epsilon (Agpat5, Q9D1E8); 1-acyl-sn-glycerol-3-phosphate acyltransferase epsilon (Agpat5, Q8CGN6); Phosphatidate cytidylyltransferase 2 (Cds2, Q99L43); Phosphatidate cytidylyltransferase 2 (Cds2, Q6NSU1); CDP-diacylglycerol--glycerol-3-phosphate 3-phosphatidyltransferase, mitochondrial (Pgs1, Q8BHF7); CDP-diacylglycerol--glycerol-3-phosphate 3-phosphatidyltransferase, mitochondrial (Pgs1, Q8R4R7); Phosphatidylglycerophosphatase and protein-tyrosine phosphatase 1 (Ptpmt1, Q66GT5); Phosphatidylglycerophosphatase and protein-tyrosine phosphatase 1 (Ptpmt1, Q9D622); Glycerol-3-phosphate acyltransferase; Cardiolipin synthase

Genes in the diagram
Gpam, Crls1

Metabolites
CDP-DG(18:0/22:5(4Z,7Z,10Z,13Z,16Z)); CDP-DG(20:4(5Z,8Z,11Z,14Z)/18:1(9Z)); Coenzyme A; Cytidine monophosphate; Cytidine triphosphate; Dihydroxyacetone phosphate; Glycerol 3-phosphate; Heptadecanoyl-CoA; Hydrogen Ion; LysoPA(18:0/0:0); NAD; NADH; Osbondoyl-CoA; PA(18:0/22:5(4Z,7Z,10Z,13Z,16Z)); PG(16:0/16:0); PGP(18:0/22:5(4Z,7Z,10Z,13Z,16Z)); Phosphate; Pyrophosphate; Water

Reactions among these elements
1. Dihydroxyacetone phosphate + NADH => Glycerol 3-phosphate + NAD; enzyme: Glycerol-3-phosphate dehydrogenase [NAD(+)], cytoplasmic (Gpd1)
2. LysoPA(18:0/0:0) + Osbondoyl-CoA => PA(18:0/22:5(4Z,7Z,10Z,13Z,16Z)) + Coenzyme A; enzyme: 1-Acyl-sn-glycerol-3-phosphate acyltransferase epsilon (Agpat5)
3. Cytidine triphosphate + PA(18:0/22:5(4Z,7Z,10Z,13Z,16Z)) => Pyrophosphate + CDP-DG(18:0/22:5(4Z,7Z,10Z,13Z,16Z)); enzyme: Phosphatidate cytidylyltransferase 2 (Cds2)
4. CDP-DG(18:0/22:5(4Z,7Z,10Z,13Z,16Z)) + Glycerol 3-phosphate => PGP(18:0/22:5(4Z,7Z,10Z,13Z,16Z)) + Cytidine monophosphate; enzyme: CDP-diacylglycerol--glycerol-3-phosphate 3-phosphatidyltransferase, mitochondrial (Pgs1)

References
PMID 3027100, PMID 3755721, PMID 3015943, PMID 1721057, PMID 16682971, PMID 16141072